One subsystem of AGORA2 Plesiomonas shigelloides 302 73, a genome-scale metabolic model of Plesiomonas shigelloides 302 73, version 2.01: 3 reactions and 4 genes.
Reactions are grouped by the subsystem they have in other AGORA2 strains.

- 2 H+ + 2 superoxide => Hydrogen peroxide + O2 in the cytoplasm. Superoxide Dismutase (EC 1.15.1.1), encoded by g.31988.CDS.2528. KEGG R00275; MetaNetX MNXR104498.
- Hydrogen peroxide + Reduced thioredoxin => 2 H2O + Oxidized thioredoxin in the cytoplasm. hydrogen peroxide reductase (thioredoxin) (EC 1.11.1.7), encoded by g.31988.CDS.1672. MetaNetX MNXR84323.
- 2 Hydrogen peroxide => 2 H2O + O2 in the cytoplasm. Hydrogen-Peroxide:Hydrogen-Peroxide Oxidoreductase Ec:1.11.1.6, encoded by g.31988.CDS.1206 or g.31988.CDS.1649 or g.31988.CDS.1206 or g.31988.CDS.1649. MetaNetX MNXR1045.

Subsystem: ROS detoxification